One subsystem of 1965587.0 (lanl/friendlyNets), a genome-scale metabolic model of Anaeromassilibacillus sp. An200: 15 reactions and 9 genes.
The model file names no subsystems; reactions are grouped by the subsystem or pathway that their identifiers have in BiGG, VMH, KEGG or MetaCyc, so a group may be only a fragment of its pathway.

1. Nicotinamide ribonucleotide phosphohydrolase, EC 3.1.3.5
   Nicotinamide ribonucleotide + H2O → N-Ribosylnicotinamide + Phosphate  (cytosol)
   Genes: WP_087241816.1

2. N-Ribosylnicotinamide:orthophosphate ribosyltransferase, EC 2.4.2.1
   Phosphate + N-Ribosylnicotinamide ⇌ H+ + Nicotinamide + Ribose 1-phosphate  (cytosol)
   Genes: WP_087242823.1

3. Nicotinamide amidohydrolase, EC 3.5.1.19, 3.5.1.4
   Nicotinamide + H2O → Niacin + NH3  (cytosol)
   Genes: WP_087238930.1

4. nicotinic acid mononucleotide pyrophosphorylase, EC 2.4.2.11, 6.3.4.21
   H2O + ATP + PRPP + Niacin → ADP + Phosphate + PPi + H+ + Nicotinate ribonucleotide  (cytosol)
   Genes: WP_087238252.1

5. Nicotinate D-ribonucleotide phosphohydrolase, EC 3.1.3.5
   Nicotinate ribonucleotide + H2O → Nicotinate D-ribonucleoside + Phosphate  (cytosol)
   Genes: WP_087241816.1 or WP_087240939.1

6. Nicotinate D-ribonucleoside:orthophosphate ribosyltransferase, EC 2.4.2.1
   Phosphate + Nicotinate D-ribonucleoside ⇌ H+ + Niacin + Ribose 1-phosphate  (cytosol)
   Genes: WP_087242823.1

7. Nicotinate D-ribonucleotide:diphosphate phosphoribosyltransferase, EC 2.4.2.11
   PPi + Nicotinate ribonucleotide ⇌ PRPP + Niacin  (cytosol)
   Genes: WP_087238252.1

8. Nicotinate-nucleotide:pyrophosphate phosphoribosyltransferase (carboxylating), EC 2.4.2.19
   H+ + PRPP + Quinolinate → CO2 + PPi + Nicotinate ribonucleotide  (cytosol)

9. Nicotinamide-D-ribonucleotide amidohydrolase, EC 3.5.1.42
   H2O + Nicotinamide ribonucleotide ⇌ NH3 + Nicotinate ribonucleotide  (cytosol)
   Genes: WP_087242157.1

10. ATP:nicotinamide-nucleotide adenylyltransferase, EC 2.7.7.1, 2.7.7.18
   ATP + Nicotinate ribonucleotide ⇌ Deamido-NAD + PPi  (cytosol)
   Genes: WP_242969423.1

11. deamido-NAD+:ammonia ligase (AMP-forming), EC 6.3.1.5, 6.3.5.1
   ATP + NH3 + Deamido-NAD → NAD + PPi + AMP + 2 H+  (cytosol)
   Genes: WP_087240072.1

12. ATP:nicotinamide-nucleotide adenylyltransferase, EC 2.7.7.1, 2.7.7.18
   ATP + Nicotinamide ribonucleotide → NAD + PPi  (cytosol)
   Genes: WP_242969423.1

13. ATP:NAD+ 2'-phosphotransferase, EC 2.7.1.23
   ATP + NAD → NADP + ADP + H+  (cytosol)
   Genes: WP_087241723.1

14. L-aspartate:NADP+ oxidoreductase (deaminating), EC 1.4.1.21
   NADP + L-Aspartate → NADPH + 2 H+ + Iminoaspartate  (cytosol)

15. glycerone phosphate:iminosuccinate alkyltransferase (cyclizing), EC 2.5.1.72
   Iminoaspartate + Glycerone-phosphate → 2 H2O + Phosphate + Quinolinate  (cytosol)

Subsystem: Nicotinate and nicotinamide metabolism